Cardiolipin Biosynthesis CL(14:0/18:1(9Z)/20:2(11Z,14Z)/22:5(7Z,10Z,13Z,16Z,19Z)) (PW202646)

Organism: Homo sapiens
Category: Metabolic

Summary:
Cardiolipin (CL) is an important component of the inner mitochondrial membrane where it constitutes about 20% of the total lipid composition. It is essential for the optimal function of numerous enzymes that are involved in mitochondrial energy metabolism (Wikipedia). Cardiolipin biosynthesis occurs mainly in the mitochondria, but there also exists an alternative synthesis route for CDP-diacylglycerol that takes place in the endoplasmic reticulum. This second route may supplement this pathway. All membrane-localized enzymes are coloured dark green in the image. First, dihydroxyacetone phosphate (or glycerone phosphate) from glycolysis is used by the cytosolic enzyme glycerol-3-phosphate dehydrogenase [NAD(+)] to synthesize sn-glycerol 3-phosphate. Second, the mitochondrial outer membrane enzyme glycerol-3-phosphate acyltransferase esterifies an acyl-group to the sn-1 position of sn-glycerol 3-phosphate to form 1-acyl-sn-glycerol 3-phosphate (lysophosphatidic acid or LPA). Third, the enzyme 1-acyl-sn-glycerol-3-phosphate acyltransferase converts LPA into phosphatidic acid (PA or 1,2-diacyl-sn-glycerol 3-phosphate) by esterifying an acyl-group to the sn-2 position of the glycerol backbone. PA is then transferred to the inner mitochondrial membrane to continue cardiolipin synthesis. Fourth, magnesium-dependent phosphatidate cytidylyltransferase catalyzes the conversion of PA into CDP-diacylglycerol. Fifth, CDP-diacylglycerol--glycerol-3-phosphate 3-phosphatidyltransferase synthesizes phosphatidylglycerophosphate (PGP). Sixth, phosphatidylglycerophosphatase and protein-tyrosine phosphatase dephosphorylates PGP to form phosphatidylglycerol (PG). Last, cardiolipin synthase catalyzes the synthesis of cardiolipin by transferring a phosphatidyl group from a second CDP-diacylglycerol to PG. It requires a divalent metal cation cofactor.

Reactions among these elements:
1. Dihydroxyacetone phosphate + NADH => Glycerol 3-phosphate + NAD; catalysed by Glycerol-3-phosphate dehydrogenase [NAD(+)], cytoplasmic (GPD1)
2. CDP-DG(14:0/18:1(9Z)) + Glycerol 3-phosphate => PGP(14:0/18:1(9Z)) + Cytidine monophosphate; catalysed by CDP-diacylglycerol--glycerol-3-phosphate 3-phosphatidyltransferase, mitochondrial
3. Tetradecanoyl-CoA  + Glycerol 3-phosphate => Coenzyme A + LysoPA(14:0/0:0); catalysed by Glycerol-3-phosphate acyltransferase (GPAM), glycerol-3-phosphate acyltransferase
4. LysoPA(14:0/0:0) + Oleoyl-CoA => Coenzyme A + PA(14:0/18:1(9Z)); catalysed by 1-Acyl-sn-glycerol-3-phosphate acyltransferase epsilon

Proteins:
Glycerol-3-phosphate dehydrogenase [NAD(+)], cytoplasmic (GPD1, P21695); 1-Acyl-sn-glycerol-3-phosphate acyltransferase epsilon (AGPAT5, Q9NUQ2); Phosphatidate cytidylyltransferase 2 (CDS2, O95674); CDP-diacylglycerol--glycerol-3-phosphate 3-phosphatidyltransferase, mitochondrial (PGS1, Q32NB8); Phosphatidylglycerophosphatase and protein-tyrosine phosphatase 1 (PTPMT1, Q8WUK0); Cardiolipin synthase (CRLS1, Q9UJA2); Glycerol-3-phosphate acyltransferase

Genes in the diagram:
GPAM

Metabolites:
CDP-DG(14:0/18:1(9Z)); Coenzyme A; Cytidine monophosphate; Cytidine triphosphate; Dihydroxyacetone phosphate; Glycerol 3-phosphate; Hydrogen Ion; LysoPA(14:0/0:0); NAD; NADH; Oleoyl-CoA; PA(14:0/18:1(9Z)); PG(16:0/16:0); PGP(14:0/18:1(9Z)); Phosphate; Pyrophosphate; Tetradecanoyl-CoA ; Water

References:
PMID 16678169, PMID 21173190, PMID 22409430, PMID 18238778